Tryptophan metabolism in an organism or community that the file does not name
Subsystem of P2_A3 (Mvgnu/glyclact), a genome-scale metabolic model of an organism or community that the file does not name. It holds 5 reactions and 3 genes.
The model file names no subsystems; reactions are grouped by the subsystem or pathway that their identifiers have in BiGG, VMH, KEGG or MetaCyc, so a group may be only a fragment of its pathway.

- H+ + L-Tryptophan => CO2 + Tryptamine cytosol in the cytosol. L-Tryptophan decarboxy-lyase (EC 4.1.1.28), no gene assigned.
- H2O + O2 + Tryptamine cytosol => Hydrogen peroxide + Indole 3 acetaldehyde + Ammonium in the cytosol. Tryptamine:oxygen oxidoreductase(deaminating)(flavin-containing) (EC 1.4.3.21, 1.4.3.22, 1.4.3.4, 1.4.3.5, 1.4.3.6, 1.5.3.17), encoded by JCDJINHA_03742.
- H2O + Indole 3 acetaldehyde + NAD+ => 2 H+ + Indole 3 acetate + NADH in the cytosol. Aldehyde dehydrogenase (indole-3-acetaldehyde, NAD) (EC 1.2.1.3), encoded by JCDJINHA_01570.
- 2 Oxoadipate + CoA + NAD+ => CO2 + Glutaryl-CoA mitochondria + NADH in the cytosol. ODH2E, no gene assigned.
- 2-Oxoglutarate + L-Tryptophan <=> L-Glutamate + Indolepyruvate in the cytosol. Tryptophan transaminase (EC 2.6.1.27), encoded by JCDJINHA_04370.

Genes: JCDJINHA_01570, JCDJINHA_04370, JCDJINHA_03742